One subsystem of AGORA2 Salmonella enterica subsp enterica serovar Javiana str CFSAN001992, a genome-scale metabolic model of Salmonella enterica subsp enterica serovar Javiana str CFSAN001992, version 2.01: 10 reactions and 17 genes.

- 2-Dehydro-3-deoxy-D-galactonate 6-phosphate ⇌ Glyceraldehyde 3-phosphate + Pyruvate in the cytosol. 2-dehydro-3-deoxy-6-phosphogalactonate aldolase (EC 4.1.2.21), encoded by SEEJ0720_RS31605.
- 6-Phospho-D-galactose ⇌ D-Tagatose 6-phosphate in the cytosol. galactose-6-phosphate isomerase (EC 5.3.1.26), encoded by WP_000151697.1 or SEEJ0720_RS28870.
- Galactitol 1-phosphate + NAD+ ⇌ H+ + NADH + D-Tagatose 6-phosphate in the cytosol. Galactitol-1-phosphate dehydrogenase (EC 1.1.1.251), encoded by (SEEJ0720_RS28185 or WP_001528042.1) or (SEEJ0720_RS28185 or WP_001528042.1).
- ATP + D-Galactose → ADP + D-galactopyranose 1-phosphate + H+ in the cytosol. Galactokinase (EC 2.7.1.6), encoded by WP_001049364.1 or SEEJ0720_RS25340.
- D-galactopyranose 1-phosphate + H+ + UTP ⇌ Diphosphate + UDP-D-galactose(2-) in the cytosol. Galactose-1-Phosphate Uridylyltransferase (EC 2.7.7.10, 2.7.7.64), encoded by WP_000187473.1 or SEEJ0720_RS25345.
- UDPglucose ⇌ UDP-D-galactose(2-) in the cytosol. UDPglucose 4-Epimerase (EC 5.1.3.2), encoded by SEEJ0720_RS37830 or WP_001528808.1 or SEEJ0720_RS25350.
- D-galactopyranose 1-phosphate + UDPglucose ⇌ D-Glucose 1-phosphate + UDP-D-galactose(2-) in the cytosol. UDPglucose-Hexose-1-Phosphate Uridylyltransferase (EC 2.7.7.12), no gene assigned.
- D-Glucose 1-phosphate + H+ + UTP ⇌ Diphosphate + UDPglucose in the cytosol. UTP-Glucose-1-Phosphate Uridylyltransferase (EC 2.7.7.9), encoded by WP_000729450.1 or SEEJ0720_RS40195 or WP_000981469.1 or SEEJ0720_RS37785.
- Galactitol 1-phosphate + NAD+ ⇌ L-Tagatose 6-phosphate + NADH in the cytosol. galactitol-1-phosphate:NAD+ oxidoreductase, encoded by SEEJ0720_RS28185 or WP_001528042.1.
- 1,4-Lactone + H2O ⇌ 4-Hydroxyacid + H+ in the cytosol. 1,4-Lactone hydroxyacylhydrolase, encoded by WP_000560524.1.

Subsystem: Galactose metabolism